Organism: Rattus norvegicus
Category: Metabolic

Summary:
A triglyceride (TG, triacylglycerol, TAG, or triacylglyceride) is an ester derived from glycerol and three fatty acids. Triglycerides are the main constituents of body fat in humans and other animals, as well as vegetable fat. They are also present in the blood to enable the bidirectional transference of adipose fat and blood glucose from the liver, and are a major component of human skin oils (Wikipedia). De novo biosynthesis of triglycerides is also known as the phosphatidic acid pathway, and it is mainly associated with the liver and adipose tissue. All membrane-localized enzymes are coloured dark green in the image. First, dihydroxyacetone phosphate (or glycerone phosphate) from glycolysis is used by the cytosolic enzyme glycerol-3-phosphate dehydrogenase [NAD(+)] to synthesize sn-glycerol 3-phosphate. Second, the mitochondrial outer membrane enzyme glycerol-3-phosphate acyltransferase esterifies an acyl-group to the sn-1 position of sn-glycerol 3-phosphate to form 1-acyl-sn-glycerol 3-phosphate (lysophosphatidic acid or LPA). The next three steps are localized to the endoplasmic reticulum membrane. The enzyme 1-acyl-sn-glycerol-3-phosphate acyltransferase converts LPA into phosphatidic acid (1,2-diacyl-sn-glycerol 3-phosphate) by esterifying an acyl-group to the sn-2 position of the glycerol backbone. Next, magnesium-dependent phosphatidate phosphatase catalyzes the conversion of phosphatidic acid into diacylglycerol. Last, the enzyme diacylglycerol O-acyltransferase synthesizes triacylglycerol from diacylglycerol and a fatty acyl-CoA.

Reactions:
1. NADH + Dihydroxyacetone phosphate + Hydrogen Ion => NAD + Glycerol 3-phosphate; enzyme: Glycerol-3-phosphate dehydrogenase [NAD(+)], cytoplasmic (Gpd1l)
2. Isodocosanoyl-CoA + Glycerol 3-phosphate => Coenzyme A + LPA(i-22:0/0:0); enzyme: Glycerol-3-phosphate acyltransferase 2, mitochondrial (Gpat2)
3. Transport: LPA(i-22:0/0:0) [Mitochondrial Outer Membrane] => LPA(i-22:0/0:0) [Endoplasmic Reticulum Membrane]
4. LPA(i-22:0/0:0) + Lauroyl-CoA => Coenzyme A + PA(i-22:0/12:0); enzyme: 1-acylglycerol-3-phosphate O-acyltransferase 1
5. Water + PA(i-22:0/12:0) => DG(i-22:0/12:0/0:0) + Phosphate; enzyme: Lipin 2
6. Isopentadecanoyl-CoA + DG(i-22:0/12:0/0:0) => TG(i-22:0/12:0/i-15:0) + Coenzyme A; enzyme: Diacylglycerol O-acyltransferase (Dgat1)

Linked pathways:
Glycolysis via Dihydroxyacetone phosphate

Proteins:
Glycerol-3-phosphate dehydrogenase [NAD(+)] (Gpd1l, D3ZAP9); Glycerol-3-phosphate acyltransferase 2, mitochondrial (Gpat2, D3ZI76); 1-acylglycerol-3-phosphate O-acyltransferase 1; Lipin 2; Diacylglycerol O-acyltransferase 1 (Dgat1, Q9ERM3)

Metabolites:
Coenzyme A; DG(i-22:0/12:0/0:0); Dihydroxyacetone phosphate; Glycerol 3-phosphate; Hydrogen Ion; Isodocosanoyl-CoA; Isopentadecanoyl-CoA; LPA(i-22:0/0:0); Lauroyl-CoA; NAD; NADH; PA(i-22:0/12:0); Phosphate; TG(i-22:0/12:0/i-15:0); Water

Pathway: De Novo Triacylglycerol Biosynthesis TG(i-22:0/12:0/i-15:0) (SMP0107793, PW108834)